Cysteine and methionine metabolism - Escherichia coli APEC O1 (APEC)
KEGG pathway ecv00270
Organism: Escherichia coli APEC O1 (APEC) (Prokaryotes > Bacteria > Enterobacteria > Escherichia)
Projected from a reference pathway through KEGG orthologs, so not all of it need apply to this organism.
Class: Metabolism > Amino acid metabolism

[Methionine biosynthesis, aspartate => homoserine => methionine (module M00017, complete in this genome)]
1) L-Aspartate => 4-Phospho-L-aspartate. ATP + L-Aspartate <=> ADP + 4-Phospho-L-aspartate (R00480, EC 2.7.2.4). Catalysed by aspartate kinase: lysC (APECO1_2444); bifunctional aspartokinase / homoserine dehydrogenase 1: thrA (APECO1_1976); bifunctional aspartokinase / homoserine dehydrogenase 2: metL (APECO1_2531).
2) 4-Phospho-L-aspartate => L-Aspartate 4-semialdehyde. L-Aspartate 4-semialdehyde + Orthophosphate + NADP+ <=> 4-Phospho-L-aspartate + NADPH + H+ (R02291, EC 1.2.1.11). Catalysed by aspartate-semialdehyde dehydrogenase: asd (APECO1_3024).
3) L-Aspartate 4-semialdehyde <=> L-Homoserine. L-Homoserine + NAD+ <=> L-Aspartate 4-semialdehyde + NADH + H+ (R01773, EC 1.1.1.3). Catalysed by bifunctional aspartokinase / homoserine dehydrogenase 1: thrA; bifunctional aspartokinase / homoserine dehydrogenase 2: metL. Alternatively: L-Homoserine + NADP+ <=> L-Aspartate 4-semialdehyde + NADPH + H+ (R01775, EC 1.1.1.3). Catalysed by bifunctional aspartokinase / homoserine dehydrogenase 1: thrA; bifunctional aspartokinase / homoserine dehydrogenase 2: metL.
4) L-Homoserine <=> O-Succinyl-L-homoserine. Succinyl-CoA + L-Homoserine <=> CoA + O-Succinyl-L-homoserine (R01777, EC 2.3.1.46). Catalysed by homoserine O-succinyltransferase/O-acetyltransferase: metA (APECO1_2463).
5) O-Succinyl-L-homoserine => L-Cystathionine. O-Succinyl-L-homoserine + L-Cysteine <=> L-Cystathionine + Succinate (R03260, EC 2.5.1.48). Catalysed by cystathionine gamma-synthase: metB (APECO1_2532).
6) From the product of step 3: L-Homoserine => O-Phospho-L-homoserine. ATP + L-Homoserine <=> ADP + O-Phospho-L-homoserine (R01771, EC 2.7.1.39). Catalysed by homoserine kinase: thrB (APECO1_1975).
7) O-Phospho-L-homoserine => L-Cystathionine. Reaction R13363. No gene is listed for this step.
8) L-Cystathionine => L-Homocysteine. L-Cystathionine + H2O <=> L-Homocysteine + Ammonia + Pyruvate (R01286, EC 4.4.1.13). Catalysed by cysteine-S-conjugate beta-lyase: metC (APECO1_3417); cysteine-S-conjugate beta-lyase: APECO1_3691, malY (APECO1_705).
9) L-Homocysteine => L-Methionine. 5-Methyltetrahydrofolate + L-Homocysteine <=> Tetrahydrofolate + L-Methionine (R00946, EC 2.1.1.13). Catalysed by 5-methyltetrahydrofolate--homocysteine methyltransferase: metH (APECO1_2458). Alternatively: 5-Methyltetrahydropteroyltri-L-glutamate + L-Homocysteine <=> Tetrahydropteroyltri-L-glutamate + L-Methionine (R04405, EC 2.1.1.14). Catalysed by 5-methyltetrahydropteroyltriglutamate--homocysteine methyltransferase: metE (APECO1_2647).

[Cysteine biosynthesis, serine => cysteine (module M00021, complete in this genome)]
1) L-Serine <=> O-Acetyl-L-serine. L-Serine + Acetyl-CoA <=> O-Acetyl-L-serine + CoA (R00586, EC 2.3.1.30). Catalysed by serine O-acetyltransferase: cysE (APECO1_2848).
2) O-Acetyl-L-serine + Hydrogen sulfide => L-Cysteine. O-Acetyl-L-serine + Hydrogen sulfide <=> L-Cysteine + Acetate (R00897, EC 2.5.1.47). Catalysed by cysteine synthase: cysK (APECO1_4131).

[Cysteine biosynthesis, methionine => cysteine (module M00609, partly present)]
1) L-Methionine => S-Adenosyl-L-methionine. Orthophosphate + Diphosphate + S-Adenosyl-L-methionine <=> ATP + L-Methionine + H2O (R00177, EC 2.5.1.6). Catalysed by S-adenosylmethionine synthetase: APECO1_2302, metK (APECO1_3589).
2) S-Adenosyl-L-methionine => S-Adenosyl-L-homocysteine. Reaction R10404. No gene is listed for this step.
3) S-Adenosyl-L-homocysteine => S-Ribosyl-L-homocysteine. S-Adenosyl-L-homocysteine + H2O <=> S-Ribosyl-L-homocysteine + Adenine (R00194, EC 3.2.2.9). Catalysed by adenosylhomocysteine nucleosidase: APECO1_1826.
4) S-Ribosyl-L-homocysteine => L-Homocysteine. S-Ribosyl-L-homocysteine <=> (S)-4,5-Dihydroxypentane-2,3-dione + L-Homocysteine (R01291, EC 4.4.1.21). Catalysed by S-ribosylhomocysteine lyase: luxS (APECO1_3834).
5) L-Homocysteine => L-Cystathionine. Reaction R10305. No gene is listed for this step.
6) L-Cystathionine <=> L-Cysteine. Reaction R01001. No gene is listed for this step.

[Further reactions]
- S-Adenosyl-L-methionine => S-Adenosylmethioninamine. S-Adenosyl-L-methionine + H+ <=> S-Adenosylmethioninamine + CO2 (R00178, EC 4.1.1.50). Catalysed by S-adenosylmethionine decarboxylase: speD (APECO1_1865).
- S-Adenosylmethioninamine => 5'-Methylthioadenosine. S-Adenosylmethioninamine + Putrescine <=> 5'-Methylthioadenosine + Spermidine (R01920, EC 2.5.1.16). Catalysed by spermidine synthase: speE (APECO1_1864).
- 5'-Methylthioadenosine => 5-Methylthio-D-ribose. 5'-Methylthioadenosine + H2O <=> Adenine + 5-Methylthio-D-ribose (R01401, EC 3.2.2.9). Catalysed by adenosylhomocysteine nucleosidase: APECO1_1826.
- 5'-Methylthioadenosine => S-Methyl-5-thio-D-ribose 1-phosphate. 5'-Methylthioadenosine + Orthophosphate <=> Adenine + S-Methyl-5-thio-D-ribose 1-phosphate (R01402, EC 2.4.2.28). Catalysed by purine-nucleoside/S-methyl-5'-thioadenosine phosphorylase / adenosine deaminase: yfiH (APECO1_3937).
- 4-Methylthio-2-oxobutanoic acid => L-Methionine. 4-Methylthio-2-oxobutanoic acid + L-Glutamate <=> L-Methionine + 2-Oxoglutarate (R07396, EC 2.6.1.57). Catalysed by aromatic-amino-acid transaminase: tyrB (APECO1_2411).
- S-Adenosyl-L-methionine => S-Adenosyl-L-homocysteine. S-Adenosyl-L-methionine + DNA cytosine <=> S-Adenosyl-L-homocysteine + 5-Methylcytosine in DNA (R04858, EC 2.1.1.37). Catalysed by DNA (cytosine-5)-methyltransferase 1: dcm (APECO1_998), APECO1_O1R127.
- L-Homoserine => O-Acetyl-L-homoserine. Acetyl-CoA + L-Homoserine <=> CoA + O-Acetyl-L-homoserine (R01776, EC 2.3.1.31). Catalysed by homoserine O-succinyltransferase/O-acetyltransferase: metA.
- O-Acetyl-L-homoserine => L-Homocysteine. O-Acetyl-L-homoserine + Thiosulfate + Thioredoxin + H+ <=> L-Homocysteine + Sulfite + Thioredoxin disulfide + Acetate (R02026). Catalysed by cystathionine gamma-synthase: metB.
- O-Acetyl-L-homoserine => L-Cystathionine. O-Acetyl-L-homoserine + L-Cysteine <=> L-Cystathionine + Acetate (R03217, EC 2.5.1.48). Catalysed by cystathionine gamma-synthase: metB.
- O-Succinyl-L-homoserine => 2-Oxobutanoate. O-Succinyl-L-homoserine + H2O <=> 2-Oxobutanoate + Succinate + Ammonia (R00999, EC 2.5.1.48). Catalysed by cystathionine gamma-synthase: metB.
- 2-Oxobutanoate <=> (S)-2-Aminobutanoate. (S)-2-Aminobutanoate + 2-Oxoglutarate <=> 2-Oxobutanoate + L-Glutamate (R10991, EC 2.6.1.42). Catalysed by branched-chain amino acid aminotransferase: ilvE (APECO1_2701).
- (S)-2-Aminobutanoate => gamma-L-Glutamyl-L-2-aminobutyrate. ATP + L-Glutamate + (S)-2-Aminobutanoate <=> ADP + Orthophosphate + gamma-L-Glutamyl-L-2-aminobutyrate (R10993, EC 6.3.2.2). Catalysed by glutamate---cysteine ligase: gshA (APECO1_3833).
- O-Succinyl-L-homoserine => L-Homocysteine. O-Succinyl-L-homoserine + Hydrogen sulfide <=> L-Homocysteine + Succinate (R01288, EC 2.5.1.48). Catalysed by cystathionine gamma-synthase: metB.
- L-Cysteine <=> Pyruvate. L-Cysteine + H2O <=> Hydrogen sulfide + Pyruvate + Ammonia (R00782, EC 4.4.1.13). Catalysed by cysteine-S-conjugate beta-lyase: metC; cysteine-S-conjugate beta-lyase: APECO1_3691, malY.
- 3-Sulfino-L-alanine => 3-Sulfinylpyruvate. 3-Sulfino-L-alanine + 2-Oxoglutarate <=> 3-Sulfinylpyruvate + L-Glutamate (R02619, EC 2.6.1.1). Catalysed by aspartate aminotransferase: aspC (APECO1_40).
- Mercaptopyruvate => 3-Mercaptolactate. 3-Mercaptolactate + NAD+ <=> Mercaptopyruvate + NADH + H+ (R03104, EC 1.1.1.27). Catalysed by L-lactate dehydrogenase: APECO1_2404.
- Mercaptopyruvate => Pyruvate. Mercaptopyruvate + Thioredoxin <=> Hydrogen sulfide + Pyruvate + Thioredoxin disulfide (R03105, EC 2.8.1.2). Catalysed by thiosulfate/3-mercaptopyruvate sulfurtransferase: sseA (APECO1_4003).
- L-Cysteine <=> Mercaptopyruvate. L-Cysteine + 2-Oxoglutarate <=> Mercaptopyruvate + Glutamate (R00896, EC 2.6.1.1). Catalysed by aspartate aminotransferase: aspC.
- L-Cysteate <=> 3-Sulfopyruvate. L-Cysteate + 2-Oxoglutarate <=> 3-Sulfopyruvate + L-Glutamate (R02433, EC 2.6.1.1). Catalysed by aspartate aminotransferase: aspC.
- L-Cysteine <=> D-Cysteine (R00903, EC 5.1.1.10). Catalysed by amino-acid racemase: ygeA (APECO1_3666).
- D-Cysteine => Pyruvate. D-Cysteine + H2O <=> Hydrogen sulfide + Ammonia + Pyruvate (R01874, EC 4.4.1.15). Catalysed by D-cysteine desulfhydrase: yedO (APECO1_960).
- L-Cystine => Thiocysteine. L-Cystine + H2O <=> Pyruvate + Ammonia + Thiocysteine (R02408, EC 4.4.1.13). Catalysed by cysteine-S-conjugate beta-lyase: metC; cysteine-S-conjugate beta-lyase: APECO1_3691, malY.
- L-Serine => Dehydroalanine. L-Serine <=> Dehydroalanine + H2O (R00590, EC 4.3.1.17). Catalysed by L-serine dehydratase: tdcG (APECO1_3312), sdaB (APECO1_3734), sdaA (APECO1_871).
- O-Phospho-L-serine <=> 3-Phosphonooxypyruvate. O-Phospho-L-serine + 2-Oxoglutarate <=> 3-Phosphonooxypyruvate + L-Glutamate (R04173, EC 2.6.1.52). Catalysed by phosphoserine aminotransferase: serC (APECO1_19).
- 3-Phosphonooxypyruvate <=> 3-Phospho-D-glycerate. 3-Phospho-D-glycerate + NAD+ <=> 3-Phosphonooxypyruvate + NADH + H+ (R01513, EC 1.1.1.95). Catalysed by D-3-phosphoglycerate dehydrogenase / 2-oxoglutarate reductase: serA (APECO1_3616), APECO1_3693.
- O-Phospho-L-serine => L-Cysteine. O-Phospho-L-serine + Hydrogen sulfide <=> L-Cysteine + Orthophosphate (R07274, EC 2.5.1.47). Catalysed by cysteine synthase: cysK.
- O-Acetyl-L-serine => S-Sulfo-L-cysteine. O-Acetyl-L-serine + Thiosulfate <=> S-Sulfo-L-cysteine + Acetate (R03132, EC 2.5.1.144). Catalysed by S-sulfo-L-cysteine synthase (O-acetyl-L-serine-dependent): cysM (APECO1_4125).
- (2R)-3-Sulfolactate <=> 3-Sulfopyruvate. (2R)-3-Sulfolactate + NAD+ <=> 3-Sulfopyruvate + NADH + H+ (R07136, EC 1.1.1.37). Catalysed by malate dehydrogenase: mdh (APECO1_3208).

[Modules complete in this genome]
- Cysteine biosynthesis, serine => cysteine (M00021)
- Methionine biosynthesis, aspartate => homoserine => methionine (M00017)
